A KEGG organism pathway
Organism: Variovorax paradoxus S110 (Prokaryotes > Bacteria > Betaproteobacteria > Variovorax)
Derived from the reference map by orthology, which does not show that the pathway is active here.

## Reaction sequence 1
1) beta-D-Glucose 6-phosphate => D-Glucono-1,5-lactone 6-phosphate. beta-D-Glucose 6-phosphate + NADP+ <=> D-Glucono-1,5-lactone 6-phosphate + NADPH + H+ (R02736, EC 1.1.1.363, 1.1.1.49). Catalysed by glucose-6-phosphate 1-dehydrogenase: Vapar_1096. Alternatively: beta-D-Glucose 6-phosphate + NAD+ <=> D-Glucono-1,5-lactone 6-phosphate + NADH + H+ (R10907, EC 1.1.1.363). Catalysed by glucose-6-phosphate 1-dehydrogenase: Vapar_1096.
2) D-Glucono-1,5-lactone 6-phosphate => 6-Phospho-D-gluconate. D-Glucono-1,5-lactone 6-phosphate + H2O <=> 6-Phospho-D-gluconate (R02035, EC 3.1.1.31). Catalysed by 6-phosphogluconolactonase: Vapar_1718, Vapar_6187.
3) 6-Phospho-D-gluconate => D-Ribulose 5-phosphate. 6-Phospho-D-gluconate + NADP+ <=> D-Ribulose 5-phosphate + CO2 + NADPH + H+ (R01528, EC 1.1.1.44). Catalysed by 6-phosphogluconate dehydrogenase: Vapar_1694. Alternatively: 6-Phospho-D-gluconate + NAD+ <=> D-Ribulose 5-phosphate + CO2 + NADH + H+ (R10221, EC 1.1.1.343). Catalysed by 6-phosphogluconate dehydrogenase: Vapar_1694.
4) D-Ribulose 5-phosphate <=> D-Xylulose 5-phosphate (R01529, EC 5.1.3.1). Catalysed by ribulose-phosphate 3-epimerase: Vapar_3028, Vapar_0494.
5) From the product of step 3: D-Ribulose 5-phosphate <=> D-Ribose 5-phosphate. D-Ribose 5-phosphate <=> D-Ribulose 5-phosphate (R01056, EC 5.3.1.6). Catalysed by ribose 5-phosphate isomerase A: Vapar_2156.
6) D-Ribose 5-phosphate + D-Xylulose 5-phosphate <=> Sedoheptulose 7-phosphate + D-Glyceraldehyde 3-phosphate. Sedoheptulose 7-phosphate + D-Glyceraldehyde 3-phosphate <=> D-Ribose 5-phosphate + D-Xylulose 5-phosphate (R01641, EC 2.2.1.1). Catalysed by transketolase: Vapar_3024, Vapar_5259, Vapar_3311, Vapar_3312.
7) Sedoheptulose 7-phosphate + D-Glyceraldehyde 3-phosphate <=> D-Erythrose 4-phosphate + D-Fructose 6-phosphate (R08575, EC 2.2.1.2). Catalysed by transaldolase: Vapar_1102.
8) D-Erythrose 4-phosphate + D-Xylulose 5-phosphate <=> D-Fructose 6-phosphate + D-Glyceraldehyde 3-phosphate. D-Fructose 6-phosphate + D-Glyceraldehyde 3-phosphate <=> D-Erythrose 4-phosphate + D-Xylulose 5-phosphate (R01067, EC 2.2.1.1). Catalysed by transketolase: Vapar_3024, Vapar_5259, Vapar_3311, Vapar_3312.
9) D-Fructose 6-phosphate <=> alpha-D-Glucose 6-phosphate. alpha-D-Glucose 6-phosphate <=> D-Fructose 6-phosphate (R13199, EC 5.3.1.9). Catalysed by glucose-6-phosphate isomerase: Vapar_1103.
10) alpha-D-Glucose 6-phosphate <=> beta-D-Glucose 6-phosphate (R02739, EC 5.3.1.9). Catalysed by glucose-6-phosphate isomerase: Vapar_1103.

## Reaction sequence 2
1) beta-D-Glucose 6-phosphate => D-Glucono-1,5-lactone 6-phosphate. Reaction R02736 (Vapar_1096), as in step 1 of reaction sequence 1.
2) D-Glucono-1,5-lactone 6-phosphate => 6-Phospho-D-gluconate. Reaction R02035 (Vapar_1718, Vapar_6187), as in step 2 of reaction sequence 1.
3) 6-Phospho-D-gluconate => 2-Dehydro-3-deoxy-6-phospho-D-gluconate. 6-Phospho-D-gluconate <=> 2-Dehydro-3-deoxy-6-phospho-D-gluconate + H2O (R02036, EC 4.2.1.12). Catalysed by phosphogluconate dehydratase: Vapar_3708.
4) 2-Dehydro-3-deoxy-6-phospho-D-gluconate <=> D-Glyceraldehyde 3-phosphate + Pyruvate (R05605, EC 4.1.2.14). Catalysed by 2-dehydro-3-deoxyphosphogluconate aldolase / (4S)-4-hydroxy-2-oxoglutarate aldolase: Vapar_3707.

## Reaction sequence 3 (genes listed for only part of it)
1) D-Ribulose 5-phosphate + Formaldehyde <=> D-arabino-Hex-3-ulose 6-phosphate. Reaction R05338. No gene is listed for this step.
2) D-arabino-Hex-3-ulose 6-phosphate <=> D-Fructose 6-phosphate. Reaction R05339. No gene is listed for this step.
3) D-Fructose 6-phosphate => D-Fructose 1,6-bisphosphate. ATP + D-Fructose 6-phosphate <=> ADP + D-Fructose 1,6-bisphosphate (R00756, EC 2.7.1.11). Catalysed by ATP-dependent phosphofructokinase / diphosphate-dependent phosphofructokinase: Vapar_0440.
4) D-Fructose 1,6-bisphosphate <=> D-Glyceraldehyde 3-phosphate. D-Fructose 1,6-bisphosphate <=> Glycerone phosphate + D-Glyceraldehyde 3-phosphate (R01068, EC 4.1.2.13). Catalysed by fructose-bisphosphate aldolase, class I: Vapar_2993; fructose-bisphosphate aldolase, class II: Vapar_3022, Vapar_5097.

## Further reactions
* D-Ribose 5-phosphate <=> 5-Phospho-alpha-D-ribose 1-diphosphate. ATP + D-Ribose 5-phosphate <=> AMP + 5-Phospho-alpha-D-ribose 1-diphosphate (R01049, EC 2.7.6.1). Catalysed by ribose-phosphate pyrophosphokinase: Vapar_4345.
* 6-Phospho-D-gluconate => 6-Phospho-2-dehydro-D-gluconate. 6-Phospho-D-gluconate + NAD+ <=> 6-Phospho-2-dehydro-D-gluconate + NADH + H+ (R02032, EC 1.1.1.43). Catalysed by phosphogluconate 2-dehydrogenase: Vapar_3413.
* 6-Phospho-D-gluconate => 6-Phospho-2-dehydro-D-gluconate. 6-Phospho-D-gluconate + NADP+ <=> 6-Phospho-2-dehydro-D-gluconate + NADPH + H+ (R02034, EC 1.1.1.43). Catalysed by phosphogluconate 2-dehydrogenase: Vapar_3413.
* D-Xylulose 5-phosphate => D-Glyceraldehyde 3-phosphate. D-Xylulose 5-phosphate + Orthophosphate <=> Acetyl phosphate + D-Glyceraldehyde 3-phosphate + H2O (R01621, EC 4.1.2.9). Catalysed by xylulose-5-phosphate/fructose-6-phosphate phosphoketolase: Vapar_2826.
* D-Fructose 6-phosphate <=> D-Fructose 1,6-bisphosphate. Diphosphate + D-Fructose 6-phosphate <=> Orthophosphate + D-Fructose 1,6-bisphosphate (R00764, EC 2.7.1.90). Catalysed by ATP-dependent phosphofructokinase / diphosphate-dependent phosphofructokinase: Vapar_0440.
* D-Fructose 1,6-bisphosphate => D-Fructose 6-phosphate. D-Fructose 1,6-bisphosphate + H2O <=> D-Fructose 6-phosphate + Orthophosphate (R00762, EC 3.1.3.11). Catalysed by fructose-1,6-bisphosphatase I / sedoheptulose-1,7-bisphosphatase: Vapar_3026; fructose-1,6-bisphosphatase I: Vapar_3795.
* alpha-D-Glucose 6-phosphate <=> beta-D-Fructose 6-phosphate (R02740, EC 5.3.1.9). Catalysed by glucose-6-phosphate isomerase: Vapar_1103.
* D-Gluconic acid => 6-Phospho-D-gluconate. ATP + D-Gluconic acid <=> ADP + 6-Phospho-D-gluconate (R01737, EC 2.7.1.12). Catalysed by gluconokinase: Vapar_6143.
* D-Gluconic acid <=> 2-Keto-D-gluconic acid. D-Gluconic acid + NADP+ <=> 2-Keto-D-gluconic acid + NADPH + H+ (R01739, EC 1.1.1.215). Catalysed by glyoxylate/hydroxypyruvate/2-ketogluconate reductase: Vapar_1774.
* 2-Keto-D-gluconic acid => 6-Phospho-2-dehydro-D-gluconate. ATP + 2-Keto-D-gluconic acid <=> ADP + 6-Phospho-2-dehydro-D-gluconate (R02658, EC 2.7.1.13). Catalysed by dehydrogluconokinase: Vapar_3414.
* D-Gluconic acid => 2-Keto-D-gluconic acid. D-Gluconic acid + FAD <=> 2-Keto-D-gluconic acid + FADH2 (R01741, EC 1.1.99.3). Catalysed by gluconate 2-dehydrogenase alpha chain: Vapar_5399; gluconate 2-dehydrogenase gamma chain: Vapar_5398.
* D-Glycerate => 2-Phospho-D-glycerate. D-Glycerate + ATP <=> 2-Phospho-D-glycerate + ADP (R08572, EC 2.7.1.165). Catalysed by glycerate 2-kinase: Vapar_3921.
* D-Glucono-1,5-lactone => D-Gluconic acid. D-Glucono-1,5-lactone + H2O <=> D-Gluconic acid (R01519, EC 3.1.1.17). Catalysed by gluconolactonase: Vapar_5446, Vapar_3342, Vapar_0705.
* D-Ribose <=> D-Ribose 5-phosphate. ATP + D-Ribose <=> ADP + D-Ribose 5-phosphate (R01051, EC 2.7.1.15). Catalysed by ribokinase: Vapar_4640.
* alpha-D-Ribose 1-phosphate <=> D-Ribose 5-phosphate (R01057, EC 5.4.2.2). Catalysed by phosphoglucomutase: Vapar_2943.
* Deoxyribose <=> 2-Deoxy-D-ribose 5-phosphate. 2-Deoxy-D-ribose 5-phosphate + ADP <=> Deoxyribose + ATP (R02750, EC 2.7.1.15). Catalysed by ribokinase: Vapar_4640.
* D-Glucose => D-Glucono-1,5-lactone. D-Glucose + Ubiquinone <=> D-Glucono-1,5-lactone + Ubiquinol (R06620, EC 1.1.5.2). Catalysed by quinoprotein glucose dehydrogenase: Vapar_5020.
* D-Ribose 1,5-bisphosphate => 5-Phospho-alpha-D-ribose 1-diphosphate. D-Ribose 1,5-bisphosphate + ATP <=> 5-Phospho-alpha-D-ribose 1-diphosphate + ADP (R06836, EC 2.7.4.23). Catalysed by ribose 1,5-bisphosphokinase: Vapar_6101.

The pathway described above: Pentose phosphate pathway - Variovorax paradoxus S110
KEGG pathway vap00030
Class: Metabolism > Carbohydrate metabolism

The pentose phosphate pathway is a process of glucose turnover that produces NADPH as reducing equivalents and pentoses as essential parts of nucleotides. There are two different phases in the pathway. One is irreversible oxidative phase in which glucose-6P is converted to ribulose-5P by oxidative decarboxylation, and NADPH is generated. The other is reversible non-oxidative phase in which phosphorylated sugars are interconverted to generate xylulose-5P, ribulose-5P, and ribose-5P. Phosphoribosyl pyrophosphate (PRPP) formed from ribose-5P is an activated compound used in the biosynthesis of histidine and purine/pyrimidine nucleotides. This pathway map also shows the Entner-Doudoroff pathway where 6-P-gluconate is dehydrated and then cleaved into pyruvate and glyceraldehyde-3P.

## Modules complete in this genome
* Pentose phosphate pathway (Pentose phosphate cycle) (M00004)
* PRPP biosynthesis, ribose-5P => PRPP (M00005)
* Pentose phosphate pathway, oxidative phase, glucose-6P => ribulose-5P (M00006)
* Pentose phosphate pathway, non-oxidative phase, fructose-6P => ribose-5P (M00007)
* Entner-Doudoroff pathway, glucose-6P => glyceraldehyde-3P + pyruvate (M00008)
